Pathway: Phenylalanine metabolism - Sinorhizobium meliloti AK83
KEGG pathway smk00360
Organism: Sinorhizobium meliloti AK83 (Prokaryotes > Bacteria > Alphaproteobacteria > Sinorhizobium)
Derived from the reference map by orthology, which does not show that the pathway is active here.
Class: Metabolism > Amino acid metabolism

## Phenylacetate degradation, phenylaxetate => acetyl-CoA/succinyl-CoA (module M00878, partly present)
Step 1: Phenylacetic acid => Phenylacetyl-CoA. Reaction R02539. No gene is listed for this step.
Step 2: Phenylacetyl-CoA => 2-(1,2-Epoxy-1,2-dihydrophenyl)acetyl-CoA. Phenylacetyl-CoA + Oxygen + NADPH + H+ <=> 2-(1,2-Epoxy-1,2-dihydrophenyl)acetyl-CoA + H2O + NADP+ (R09838, EC 1.14.13.149). Catalysed by ring-1,2-phenylacetyl-CoA epoxidase subunit PaaA: Sinme_4185; ring-1,2-phenylacetyl-CoA epoxidase subunit PaaB: Sinme_4186; ring-1,2-phenylacetyl-CoA epoxidase subunit PaaC: Sinme_4187; ring-1,2-phenylacetyl-CoA epoxidase subunit PaaD: Sinme_4188; ring-1,2-phenylacetyl-CoA epoxidase subunit PaaE: Sinme_4189.
Step 3: 2-(1,2-Epoxy-1,2-dihydrophenyl)acetyl-CoA <=> 2-Oxepin-2(3H)-ylideneacetyl-CoA (R09837, EC 5.3.3.18). Catalysed by 2-(1,2-epoxy-1,2-dihydrophenyl)acetyl-CoA isomerase: Sinme_4192.
Step 4: 2-Oxepin-2(3H)-ylideneacetyl-CoA => 3-Oxo-5,6-dehydrosuberyl-CoA semialdehyde. 2-Oxepin-2(3H)-ylideneacetyl-CoA + H2O <=> 3-Oxo-5,6-dehydrosuberyl-CoA semialdehyde (R09836, EC 3.3.2.12). Catalysed by oxepin-CoA hydrolase / 3-oxo-5,6-dehydrosuberyl-CoA semialdehyde dehydrogenase: Sinme_4190.
Step 5: 3-Oxo-5,6-dehydrosuberyl-CoA semialdehyde => 3-Oxo-5,6-dehydrosuberyl-CoA. 3-Oxo-5,6-dehydrosuberyl-CoA semialdehyde + NADP+ + H2O <=> 3-Oxo-5,6-dehydrosuberyl-CoA + NADPH + H+ (R09820, EC 1.2.1.91). Catalysed by oxepin-CoA hydrolase / 3-oxo-5,6-dehydrosuberyl-CoA semialdehyde dehydrogenase: Sinme_4190.
Step 6: 3-Oxo-5,6-dehydrosuberyl-CoA => 5-Carboxy-2-pentenoyl-CoA. 3-Oxo-5,6-dehydrosuberyl-CoA + CoA <=> 5-Carboxy-2-pentenoyl-CoA + Acetyl-CoA (R09839, EC 2.3.1.223). Catalysed by 2-(1,2-epoxy-1,2-dihydrophenyl)acetyl-CoA isomerase: Sinme_4192.
Step 7: 5-Carboxy-2-pentenoyl-CoA => (3S)-3-Hydroxyadipyl-CoA. 5-Carboxy-2-pentenoyl-CoA + H2O <=> (3S)-3-Hydroxyadipyl-CoA (R06942, EC 4.2.1.17). Catalysed by enoyl-CoA hydratase: Sinme_3697.
Step 8: (3S)-3-Hydroxyadipyl-CoA => 3-Oxoadipyl-CoA. (3S)-3-Hydroxyadipyl-CoA + NAD+ <=> 3-Oxoadipyl-CoA + NADH + H+ (R06941, EC 1.1.1.157). Catalysed by 3-hydroxybutyryl-CoA dehydrogenase: Sinme_2700.
Step 9: 3-Oxoadipyl-CoA => Succinyl-CoA. Reaction R00829. No gene is listed for this step.

## Further reactions
* trans-Cinnamate => cis-3-(3-Carboxyethenyl)-3,5-cyclohexadiene-1,2-diol. trans-Cinnamate + Oxygen + NADH + H+ <=> cis-3-(3-Carboxyethenyl)-3,5-cyclohexadiene-1,2-diol + NAD+ (R06783, EC 1.14.12.19). Catalysed by 3-phenylpropionate/trans-cinnamate dioxygenase ferredoxin reductase component: Sinme_0500, Sinme_2573, Sinme_2577, Sinme_5131; 3-phenylpropionate/trans-cinnamate dioxygenase ferredoxin component: Sinme_2576, Sinme_5132.
* Phenylpropanoate => cis-3-(Carboxy-ethyl)-3,5-cyclo-hexadiene-1,2-diol. Phenylpropanoate + Oxygen + NADH + H+ <=> cis-3-(Carboxy-ethyl)-3,5-cyclo-hexadiene-1,2-diol + NAD+ (R06782, EC 1.14.12.19). Catalysed by 3-phenylpropionate/trans-cinnamate dioxygenase ferredoxin reductase component: Sinme_0500, Sinme_2573, Sinme_2577, Sinme_5131; 3-phenylpropionate/trans-cinnamate dioxygenase ferredoxin component: Sinme_2576, Sinme_5132.
* Phenylpyruvate <=> L-Phenylalanine. L-Phenylalanine + 2-Oxoglutarate <=> Phenylpyruvate + L-Glutamate (R00694, EC 2.6.1.1, 2.6.1.57, 2.6.1.9). Catalysed by aspartate aminotransferase: Sinme_2370, Sinme_3283, Sinme_5759, Sinme_6917; histidinol-phosphate aminotransferase: Sinme_0763, Sinme_2717, Sinme_3265; aromatic-amino-acid transaminase: Sinme_3636.
* D-Phenylalanine => Phenylpyruvate. D-Phenylalanine + H2O + Quinone <=> Phenylpyruvate + Ammonia + Hydroquinone (R01374, EC 1.4.5.1). Catalysed by D-amino-acid dehydrogenase: Sinme_6482, Sinme_6701.
* Phenylpyruvate => 2-Hydroxyphenylacetate. Phenylpyruvate + Oxygen <=> 2-Hydroxyphenylacetate + CO2 (R01372, EC 1.13.11.27). Catalysed by 4-hydroxyphenylpyruvate dioxygenase: Sinme_2998.
* D-Phenylalanine <=> Phenylpyruvate. D-Phenylalanine + 2-Oxoglutarate <=> Phenylpyruvate + D-Glutamate (R01582, EC 2.6.1.21). Catalysed by D-alanine transaminase: Sinme_1264, Sinme_5456.
* 2-Phenylacetamide => Phenylacetic acid. 2-Phenylacetamide + H2O <=> Phenylacetic acid + Ammonia (R02540, EC 3.5.1.4). Catalysed by amidase: Sinme_5525, Sinme_5947, Sinme_6750.
* L-Phenylalanine => 2-Phenylacetamide. L-Phenylalanine + Oxygen <=> 2-Phenylacetamide + CO2 (R00698, EC 1.11.1.21). Catalysed by catalase-peroxidase: Sinme_5518.
